ST_CH8 (SizheQiu/MetaStLbCom): Sterol Biosynthesis
Organism: an organism or community that the file does not name
3 reactions and 3 genes.
The model file names no subsystems; reactions are grouped by the subsystem or pathway that their identifiers have in BiGG, VMH, KEGG or MetaCyc, so a group may be only a fragment of its pathway.

reaction | equation | compartment | EC | gene rule | PMID
PMEVK: phosphomevalonate kinase | R 5 Phosphomevalonate + ATP → R 5 Diphosphomevalonate + ADP | cytoplasm | 2.7.4.2 | CH8_0619 | -
DPMVD: diphosphomevalonate decarboxylase | R 5 Diphosphomevalonate + ATP → ADP + CO2 + Isopentenyl diphosphate + Phosphate | cytoplasm | 4.1.1.33 | CH8_0618 | -
HMGCOAR: Hydroxymethylglutaryl CoA reductase | Coenzyme A + R Mevalonate + 2 Nicotinamide adenine dinucleotide phosphate ⇌ 2 H + Hydroxymethylglutaryl CoA + 2 Nicotinamide adenine dinucleotide phosphate reduced | cytoplasm | 1.1.1.34 | CH8_0639 | -